Path2Models BMID000000140214: Phenylalanine, tyrosine and tryptophan biosynthesis
Organism: Sulfurihydrogenibium azorense (strain Az-Fu1 / DSM 15241 / OCM 825)
30 reactions and 32 genes.
The model assigns no subsystems; reactions are grouped by the KEGG pathway of their KEGG reaction, so a group may be only a fragment of its pathway. Arrows are two-way because the pipeline did not curate directions.

- H2O + D-glyceraldehyde 3-phosphate + L-tryptophan zwitterion ⇌ L-serine + (1S,2R)-1-C-(indol-3-yl)glycerol 3-phosphate(2-) in the intracellular. L-serine hydro-lyase [adding 1-C-(indol-3-yl)glycerol 3-phosphate; L-tryptophan and glyceraldehyde-3-phosphate-forming] (EC 4.2.1.20), encoded by SULAZ_0382 or SULAZ_0850 or MetaCyc_GHRE_380_MONOMER or MetaCyc_GHRE_848_MONOMER.
- indole + D-glyceraldehyde 3-phosphate ⇌ (1S,2R)-1-C-(indol-3-yl)glycerol 3-phosphate(2-) in the intracellular. (1S,2R)-1-C-(indol-3-yl)glycerol 3-phosphate D-glyceraldehyde-3-phosphate-lyase (EC 4.1.2.8, 4.2.1.20), encoded by SULAZ_0382 or MetaCyc_GHRE_380_MONOMER or MetaCyc_GHRE_848_MONOMER.
- H(+) + 1-(2-carboxylatophenylamino)-1-deoxy-D-ribulose 5-phosphate(3-) ⇌ CO(2) + H2O + (1S,2R)-1-C-(indol-3-yl)glycerol 3-phosphate(2-) in the intracellular. 1-(2-Carboxyphenylamino)-1-deoxy-D-ribulose-5-phosphate carboxy-lyase(cyclizing) (EC 4.1.1.48), encoded by SULAZ_0951 or MetaCyc_GHRE_950_MONOMER.
- H(+) + prephenate ⇌ CO(2) + H2O + keto-phenylpyruvate in the intracellular. prephenate hydro-lyase (decarboxylating; phenylpyruvate-forming) (EC 1.3.1.12, 4.2.1.51, 4.2.1.91), encoded by SULAZ_0479 or MetaCyc_GHRE_478_MONOMER.
- H(+) + L-arogenate(1-) ⇌ CO(2) + H2O + L-phenylalanine in the intracellular. L-arogenate hydro-lyase (decarboxylating; L-phenylalanine-forming) (EC 4.2.1.51, 4.2.1.91), encoded by SULAZ_0479.
- prephenate + NAD(+) ⇌ NADH(2-) + CO(2) + 3-(4-hydroxyphenyl)pyruvate in the intracellular. Prephenate:NAD+ oxidoreductase(decarboxylating) (EC 1.3.1.12, 1.3.1.43, 1.3.1.52), encoded by SULAZ_0159 or MetaCyc_GHRE_157_MONOMER.
- 2-oxoglutarate + L-tyrosine zwitterion ⇌ 3-(4-hydroxyphenyl)pyruvate + L-glutamate in the intracellular. L-tyrosine:2-oxoglutarate aminotransferase (EC 2.6.1.1, 2.6.1.5, 2.6.1.57, 2.6.1.9), encoded by SULAZ_0302 or SULAZ_1128.
- CO(2) + 3-(4-hydroxyphenyl)pyruvate + NADPH ⇌ NADP(+) + prephenate in the intracellular. Prephenate:NADP+ oxidoreductase(decarboxylating) (EC 1.3.1.13, 1.3.1.43), encoded by SULAZ_0159.
- H(+) + NADPH + 3-Dehydroshikimate ⇌ NADP(+) + shikimate in the intracellular. Shikimate:NADP+ 3-oxidoreductase (EC 1.1.1.25, 1.1.1.282), encoded by SULAZ_1462 or MetaCyc_GHRE_1459_MONOMER.
- H(+) + 3-phosphoshikimate + ADP ⇌ ATP + shikimate in the intracellular. ATP:shikimate 3-phosphotransferase (EC 2.7.1.71), encoded by SULAZ_0186 or MetaCyc_GHRE_184_MONOMER.
- 3-Dehydroshikimate + pyrroloquinoline quinol(3-) ⇌ pyrroloquinoline quinone + shikimate in the intracellular. Shikimate:pyrroloquinoline-quinone 3-oxidoreductase (EC 1.1.5.8, 1.1.99.25), encoded by SULAZ_1462.
- H(+) + NADH(2-) + 3-Dehydroshikimate ⇌ shikimate + NAD(+) in the intracellular. shikimate:NAD+ 3-oxidoreductase (EC 1.1.1.-, 1.1.1.25, 1.1.1.282), encoded by SULAZ_1462.
- H2O + 2-amino-2,3,7-trideoxy-D-lyxo-hept-6-ulosonate + NAD(+) ⇌ H(+) + NADH(2-) + NH4(+) + (-)-3-dehydroquinate in the intracellular. R08569 (EC 1.4.1.-, 1.4.1.24), encoded by SULAZ_0497.
- H2O + 3-Dehydroshikimate ⇌ (-)-3-dehydroquinate in the intracellular. 3-Dehydroquinate hydro-lyase (EC 4.2.1.10), encoded by SULAZ_0902 or MetaCyc_GHRE_900_MONOMER.
- (-)-3-dehydroquinate + phosphate ⇌ 7-phospho-2-dehydro-3-deoxy-D-arabino-heptonate in the intracellular. 2-Dehydro-3-deoxy-D-arabino-heptonate 7-phosphate phosphate-lyase (cyclyzing) (EC 4.2.3.4, 4.6.1.3), encoded by MetaCyc_GHRE_495_MONOMER.
- H2O + D-erythrose 4-phosphate(2-) + phosphoenolpyruvate ⇌ 7-phospho-2-dehydro-3-deoxy-D-arabino-heptonate + phosphate in the intracellular. Phosphoenolpyruvate:D-erythrose-4-phosphate C-(1-carboxyvinyl)transferase (phosphate hydrolysing, 2-carboxy-2-oxoethyl-forming) (EC 2.5.1.54, 4.1.2.15), no gene assigned.
- H2O + NAD(+) + L-phenylalanine ⇌ H(+) + NADH(2-) + NH4(+) + keto-phenylpyruvate in the intracellular. L-phenylalanine:NAD+ oxidoreductase (deaminating) (EC 1.4.1.20, 1.4.1.9), encoded by SULAZ_0302 or SULAZ_1128.
- H(+) + anthranilate + H2O + pyruvate ⇌ NH4(+) + chorismate(2-) in the intracellular. chorismate pyruvate-lyase (amino-accepting; anthranilate-forming) (EC 4.1.3.27), encoded by SULAZ_0207 or SULAZ_0315.
- chorismate(2-) + phosphate ⇌ 5-O-(1-carboxylatovinyl)-3-phosphonatoshikimate in the intracellular. 5-O-(1-Carboxyvinyl)-3-phosphoshikimate phosphate-lyase (chorismate-forming) (EC 4.2.3.5), encoded by SULAZ_1155 or MetaCyc_GHRE_1154_MONOMER.
- 3-phosphoshikimate + phosphoenolpyruvate ⇌ 5-O-(1-carboxylatovinyl)-3-phosphonatoshikimate + phosphate in the intracellular. Phosphoenolpyruvate:3-phosphoshikimate 5-O-(1-carboxyvinyl)-transferase (EC 2.5.1.19), encoded by SULAZ_0985 or MetaCyc_GHRE_984_MONOMER.
- H(+) + anthranilate + pyruvate + L-glutamate ⇌ chorismate(2-) + L-glutamine zwitterion in the intracellular. Chorismate pyruvate-lyase (amino-accepting) (EC 4.1.3.27), encoded by SULAZ_0207 or SULAZ_0315 or MetaCyc_GHRE_313_MONOMER.
- chorismate(2-) ⇌ prephenate in the intracellular. Chorismate pyruvatemutase (EC 5.4.99.5), encoded by SULAZ_0479 or MetaCyc_GHRE_478_MONOMER.
- H2O + dioxygen + L-phenylalanine ⇌ NH4(+) + keto-phenylpyruvate + hydrogen peroxide in the intracellular. L-Phenylalanine:oxygen oxidoreductase (deaminating) (EC 1.4.3.2), encoded by SULAZ_0302 or SULAZ_1128.
- H(+) + H2O + dioxygen + L-tyrosine zwitterion ⇌ H(+) + NH4(+) + 3-(4-hydroxyphenyl)pyruvate + hydrogen peroxide in the intracellular. L-Tyrosine:oxygen oxidoreductase (deaminating) (EC 1.4.3.2), encoded by SULAZ_0302 or SULAZ_1128.
- pyruvate + L-tyrosine zwitterion ⇌ 3-(4-hydroxyphenyl)pyruvate + L-alanine zwitterion in the intracellular. L-tyrosine:pyruvate aminotransferase (EC 2.6.1.58), encoded by SULAZ_0302 or SULAZ_1128.
- pyruvate + L-phenylalanine ⇌ keto-phenylpyruvate + L-alanine zwitterion in the intracellular. L-phenylalanine:pyruvate aminotransferase (EC 2.6.1.58), encoded by SULAZ_0302 or SULAZ_1128.
- 2-oxoglutarate + L-phenylalanine ⇌ keto-phenylpyruvate + L-glutamate in the intracellular. L-Phenylalanine:2-oxoglutarate aminotransferase (EC 2.6.1.1, 2.6.1.24, 2.6.1.42, 2.6.1.5, 2.6.1.57, 2.6.1.58, 2.6.1.60, 2.6.1.7, 2.6.1.9), encoded by SULAZ_1128 or SULAZ_0302 or MetaCyc_GHRE_300_MONOMER.
- H2O + L-tryptophan zwitterion ⇌ indole + L-serine in the intracellular. L-serine hydro-lyase (adding indole; L-tryptophan-forming) (EC 4.2.1.122, 4.2.1.20), encoded by SULAZ_0850 or SULAZ_0382 or MetaCyc_GHRE_380_MONOMER or MetaCyc_GHRE_848_MONOMER.
- anthranilate + 5-phosphoribosyl diphosphate ⇌ diphosphate(3-) + N-(5-phosphonato-beta-D-ribosyl)anthranilate in the intracellular. N-(5-Phospho-D-ribosyl)anthranilate:pyrophosphate phosphoribosyl-transferase (EC 2.4.2.18), encoded by SULAZ_0181 or MetaCyc_GHRE_179_MONOMER.
- N-(5-phosphonato-beta-D-ribosyl)anthranilate ⇌ 1-(2-carboxylatophenylamino)-1-deoxy-D-ribulose 5-phosphate(3-) in the intracellular. N-(5-Phospho-beta-D-ribosyl)anthranilate ketol-isomerase (EC 5.3.1.24), encoded by SULAZ_1543 or MetaCyc_GHRE_1540_MONOMER.

Genes: SULAZ_0382, SULAZ_0850, MetaCyc_GHRE_380_MONOMER, MetaCyc_GHRE_848_MONOMER, SULAZ_0302, SULAZ_1128, MetaCyc_GHRE_300_MONOMER, SULAZ_1155, MetaCyc_GHRE_1154_MONOMER, SULAZ_0951, MetaCyc_GHRE_950_MONOMER, SULAZ_1543, MetaCyc_GHRE_1540_MONOMER, SULAZ_0181, MetaCyc_GHRE_179_MONOMER, SULAZ_0207, SULAZ_0315, MetaCyc_GHRE_313_MONOMER, SULAZ_0479, MetaCyc_GHRE_478_MONOMER, SULAZ_0159, MetaCyc_GHRE_157_MONOMER, SULAZ_0985, MetaCyc_GHRE_984_MONOMER, SULAZ_0186, MetaCyc_GHRE_184_MONOMER, SULAZ_1462, MetaCyc_GHRE_1459_MONOMER, SULAZ_0902, MetaCyc_GHRE_900_MONOMER, SULAZ_0497, MetaCyc_GHRE_495_MONOMER